Drug metabolism in Homo sapiens (part 4 of 4)
Subsystem of blankName (saracardoso/Metabolic_Models), a genome-scale metabolic model of Homo sapiens. It holds 572 reactions and 55 genes.

424. efflux of AM1AL-cyclosporine into bile (MAR12485)
   ATP [cytosol] + H2O [cytosol] + AM1AL (cyclosporine) [cytosol] => ADP [cytosol] + H+ [cytosol] + Pi [cytosol] + AM1AL (cyclosporine) [extracellular]
   Evidence: PMID 1788988, 8361996, 8595701, 3276417 Closed in the default model.

425. efflux of AM1AL (cyclosporine) into portal blood (MAR12486)
   AM1AL (cyclosporine) [cytosol] => AM1AL (cyclosporine) [extracellular]
   Evidence: PMID 8849485, 1389941, 8361996, 8595701 Closed in the default model.

426. AM1ALCSitr (MAR12931)
   AM1AL (cyclosporine) [cytosol] => AM1AL (cyclosporine) [endoplasmic reticulum] Closed in the default model.

427. demethylation of AM1c9 to AM1c4N9 in hepatocytes (alternative mechanism) (MAR12487)
   H+ + SAH + AM1c9 (cyclosporine) => SAM + AM1c4N9 (cyclosporine)  (cytosol)
   Evidence: PMID 8595701, 8361996 Closed in the default model.

428. efflux of AM1c4N9-cyclosporine into bile (MAR12488)
   ATP [cytosol] + H2O [cytosol] + AM1c4N9 (cyclosporine) [cytosol] => ADP [cytosol] + H+ [cytosol] + Pi [cytosol] + AM1c4N9 (cyclosporine) [extracellular]
   Evidence: PMID 1788988, 8361996, 8595701, 3276417 Closed in the default model.

429. oxidation of AM1c to AM1c9 in hepatocytes (alternative mechanism) (MAR12489)
   H+ + NADPH + O2 + AM1c (cyclosporine) => H2O + NADP+ + AM1c9 (cyclosporine)  (endoplasmic reticulum)
   Evidence: PMID 8595701, 8361996 Closed in the default model.

430. AM1C9CSitr (MAR12932)
   AM1c9 (cyclosporine) [endoplasmic reticulum] => AM1c9 (cyclosporine) [cytosol] Closed in the default model.

431. efflux of AM1c9-cyclosporine into bile (MAR12490)
   ATP [cytosol] + H2O [cytosol] + AM1c9 (cyclosporine) [cytosol] => ADP [cytosol] + H+ [cytosol] + Pi [cytosol] + AM1c9 (cyclosporine) [extracellular]
   Evidence: PMID 8361996, 8595701, 3276417, 1788988 Closed in the default model.

432. efflux of AM1c9-cyclosporine into hepatic vein (MAR12491)
   AM1c9 (cyclosporine) [cytosol] => AM1c9 (cyclosporine) [extracellular]
   Evidence: PMID 8361996, 8595701, 3276417, 1788988 Closed in the default model.

433. oxidation of cyclosporine to AM1c in hepatocytes (MAR12492)
   H+ + NADPH + O2 + cyclosporine => H2O + NADP+ + AM1c (cyclosporine)  (endoplasmic reticulum)
   Evidence: PMID 8361996, 2568911, 10503812 Closed in the default model.

434. glucuronidation of AM1c in hepatocytes (MAR12495)
   UDP-glucuronate + AM1c (cyclosporine) => H+ + UDP + AM1c-glucuronide (cyclosporine)  (endoplasmic reticulum)
   Evidence: PMID 8361996 Closed in the default model.

435. AM1CCSitr (MAR13015)
   AM1c (cyclosporine) [endoplasmic reticulum] => AM1c (cyclosporine) [cytosol] Closed in the default model.

436. efflux of AM1c-cyclosporine into bile (MAR12493)
   ATP [cytosol] + H2O [cytosol] + AM1c (cyclosporine) [cytosol] => ADP [cytosol] + H+ [cytosol] + Pi [cytosol] + AM1c (cyclosporine) [extracellular]
   Evidence: PMID 8361996, 8595701, 3276417, 1788988 Closed in the default model.

437. efflux of AM1c-cyclosporine into hepatic vein (MAR12494)
   AM1c (cyclosporine) [cytosol] => AM1c (cyclosporine) [extracellular]
   Evidence: PMID 8361996, 8595701, 3276417, 1788988 Closed in the default model.

438. oxidation of cyclosporine to AM1 in hepatocytes (MAR12497), EC 1.14.13.-, 1.14.14.1
   H+ + NADPH + O2 + cyclosporine => H2O + NADP+ + AM1 (cyclosporine)  (endoplasmic reticulum)
   Genes: CYP3A5 or CYP3A4
   Evidence: PMID 8361996, 2568911, 10503812 Closed in the default model.

439. AM1CSAitr (MAR13024)
   AM1 (cyclosporine) [endoplasmic reticulum] => AM1 (cyclosporine) [cytosol] Closed in the default model.

440. efflux of AM1 (cyclosporine) into portal blood (MAR12498)
   AM1 (cyclosporine) [cytosol] => AM1 (cyclosporine) [extracellular]
   Evidence: PMID 8849485, 1389941, 8361996, 8595701 Closed in the default model.

441. efflux of AM1-cyclosporine into bile (MAR12525)
   ATP [cytosol] + H2O [cytosol] + AM1 (cyclosporine) [cytosol] => ADP [cytosol] + H+ [cytosol] + Pi [cytosol] + AM1 (cyclosporine) [extracellular]
   Evidence: PMID 8361996, 8595701, 3276417, 1788988 Closed in the default model.

442. demethylation of AM9 to AM4N9 in hepatocytes (MAR12499)
   H+ + SAH + AM9 (cyclosporine) => SAM + AM4N9 (cyclosporine)  (cytosol)
   Evidence: PMID 8361996, 2568911, 10503812 Closed in the default model.

443. efflux of AM4N9-cyclosporine into hepatic vein (MAR12501)
   AM4N9 (cyclosporine) [cytosol] => AM4N9 (cyclosporine) [extracellular]
   Evidence: PMID 8361996, 8595701, 3276417, 1788988 Closed in the default model.

444. efflux of AM4N9-cyclosporine into bile (MAR12502)
   ATP [cytosol] + H2O [cytosol] + AM4N9 (cyclosporine) [cytosol] => ADP [cytosol] + H+ [cytosol] + Pi [cytosol] + AM4N9 (cyclosporine) [extracellular]
   Evidence: PMID 8361996, 8595701, 3276417, 1788988 Closed in the default model.

445. oxidation of AM4N to AM4N9 in hepatocytes (MAR12500)
   H+ + NADPH + O2 + AM4N (cyclosporine) => H2O + NADP+ + AM4N9 (cyclosporine)  (endoplasmic reticulum)
   Evidence: PMID 8361996, 2568911, 10503812 Closed in the default model.

446. AM4N9CSitr (MAR12934)
   AM4N9 (cyclosporine) [endoplasmic reticulum] => AM4N9 (cyclosporine) [cytosol] Closed in the default model.

447. demethylation of cyclosporine to AM4N in hepatocytes (MAR12503)
   H+ + SAH + cyclosporine => SAM + AM4N (cyclosporine)  (cytosol)
   Evidence: PMID 8361996, 2568911, 10503812 Closed in the default model.

448. efflux of AM4N-cyclosporine into bile (MAR12504)
   ATP [cytosol] + H2O [cytosol] + AM4N (cyclosporine) [cytosol] => ADP [cytosol] + H+ [cytosol] + Pi [cytosol] + AM4N (cyclosporine) [extracellular]
   Evidence: PMID 8361996, 8595701, 3276417, 1788988 Closed in the default model.

449. efflux of AM4N (cyclosporine) into portal blood (MAR12505)
   AM4N (cyclosporine) [cytosol] => AM4N (cyclosporine) [extracellular]
   Evidence: PMID 8849485, 1389941, 8361996, 8595701 Closed in the default model.

450. AM4NCSitr (MAR12935)
   AM4N (cyclosporine) [cytosol] => AM4N (cyclosporine) [endoplasmic reticulum] Closed in the default model.

451. oxidation of cyclosporine to AM9 in hepatocytes (MAR12506), EC 1.14.13.-, 1.14.14.1
   H+ + NADPH + O2 + cyclosporine => H2O + NADP+ + AM9 (cyclosporine)  (endoplasmic reticulum)
   Genes: CYP3A5 or CYP3A4
   Evidence: PMID 8361996, 2568911, 10503812 Closed in the default model.

452. AM9CSAitr (MAR13025)
   AM9 (cyclosporine) [endoplasmic reticulum] => AM9 (cyclosporine) [cytosol] Closed in the default model.

453. efflux of AM9-cyclosporine into bile (MAR12507)
   ATP [cytosol] + H2O [cytosol] + AM9 (cyclosporine) [cytosol] => ADP [cytosol] + H+ [cytosol] + Pi [cytosol] + AM9 (cyclosporine) [extracellular]
   Evidence: PMID 8361996, 8595701, 3276417, 1788988 Closed in the default model.

454. efflux of AM9 (cyclosporine) into portal blood (MAR12508)
   AM9 (cyclosporine) [cytosol] => AM9 (cyclosporine) [extracellular]
   Evidence: PMID 8849485, 1389941, 8361996, 8595701 Closed in the default model.

455. excretion of carboxy-gliclazide into bile (MAR12530)
   ATP [cytosol] + H2O [cytosol] + carboxy-gliclazide [cytosol] => ADP [cytosol] + H+ [cytosol] + Pi [cytosol] + carboxy-gliclazide [extracellular]
   Evidence: PMID 1794262 Closed in the default model.

456. oxidation of methyl-hydroxy-gliclazide to carboxy-gliclazide in hepatocytes (MAR12531)
   O2 + Methyl-hydroxy-gliclazide => H+ + H2O + carboxy-gliclazide  (endoplasmic reticulum)
   Evidence: PMID 18204476, 1794262, 17517049, 8825191, 3984386 Closed in the default model.

457. CRGLZitr (MAR12938)
   carboxy-gliclazide [endoplasmic reticulum] => carboxy-gliclazide [cytosol] Closed in the default model.

458. excretion of carboxy-gliclazide into hepatic vein (MAR12532)
   carboxy-gliclazide [cytosol] => carboxy-gliclazide [extracellular]
   Evidence: PMID 8825191 Closed in the default model.

459. hydroxylation of cerivastatin-M1 to M24 in hepatocytes (MAR12533), EC 1.14.14.1, 1.14.13.-
   H+ + NADPH + O2 + cerivastatin-M1 => H2O + NADP+ + cerivastatin-M24  (endoplasmic reticulum)
   Genes: CYP2C8 or CYP3A4
   Evidence: PMID 10976657, 12433802, 9172950, 10976657, 20739906, 9804052, 11129127 Closed in the default model.

460. CRVSM24itr (MAR12941)
   cerivastatin-M24 [endoplasmic reticulum] => cerivastatin-M24 [cytosol] Closed in the default model.

461. efflux of cerivastatin-M24 into bile (MAR12547)
   ATP [cytosol] + H2O [cytosol] + cerivastatin-M24 [cytosol] => ADP [cytosol] + H+ [cytosol] + Pi [cytosol] + cerivastatin-M24 [extracellular]
   Genes: ABCG2 Closed in the default model.

462. exit of cerivastatin-M24 into hepatic vein (MAR12548)
   cerivastatin-M24 [cytosol] => cerivastatin-M24 [extracellular]
   Evidence: PMID 10976657 Closed in the default model.

463. exit of cerivastatin-M1 into hepatic vein (MAR12534)
   cerivastatin-M1 [cytosol] => cerivastatin-M1 [extracellular]
   Evidence: PMID 10976657 Closed in the default model.

464. demethylation of cerivastatin-M23 to M24 in hepatocytes (MAR12535), EC 1.14.14.1, 1.14.13.-
   2 H+ + NADPH + O2 + SAH + cerivastatin-M23 => H2O2 + NADP+ + SAM + cerivastatin-M24  (endoplasmic reticulum)
   Genes: CYP2C8 or CYP3A4
   Evidence: PMID 10976657, 12433802, 9172950, 10976657, 20739906, 9804052, 11129127 Closed in the default model.

465. cerivastatin uptake by hepatocytes by active transport (MAR12536)
   ATP [cytosol] + H2O [cytosol] + cerivastatin [extracellular] => ADP [cytosol] + H+ [cytosol] + Pi [cytosol] + cerivastatin [cytosol]
   Evidence: PMID 10976657 Closed in the default model.

466. efflux of cerivastatin by P-gp or BCRP from the enterocytes into lumen (MAR12537), EC 3.6.3.44
   ATP [cytosol] + H2O [cytosol] + cerivastatin [cytosol] => ADP [cytosol] + H+ [cytosol] + Pi [cytosol] + cerivastatin [extracellular]
   Genes: ABCB1 or ABCG2
   Evidence: PMID 20103563 Closed in the default model.

467. cerivastatin uptake by enterocytes (MAR12550)
   cerivastatin [extracellular] => cerivastatin [cytosol]
   Evidence: PMID 10976657 Closed in the default model.

468. CRVSitr (MAR12939)
   cerivastatin [cytosol] => cerivastatin [endoplasmic reticulum] Closed in the default model.

469. demethylation of cerivastatin to M1 in hepatocytes (MAR12539), EC 1.14.14.1, 1.14.13.-
   2 H+ + NADPH + O2 + SAH + cerivastatin => H2O2 + NADP+ + SAM + cerivastatin-M1  (endoplasmic reticulum)
   Genes: CYP2C8 or CYP3A4
   Evidence: PMID 12433802, 9172950, 10976657, 20739906, 9804052, 11129127 Closed in the default model.

470. glucuronidation of cerivastatin-M1 (MAR12557), EC 2.4.1.17
   UDP-glucuronate + cerivastatin-M1 => H+ + UDP + cerivastatin-M1-glucuronide  (endoplasmic reticulum)
   Genes: UGT1A1 or UGT1A3
   Evidence: PMID 9172950, 11950779, 15801541

471. beta-glucuronidase of cerivastatin-M1-glucuronide to M1 form (MAR12540), EC 3.2.1.31
   H2O + cerivastatin-M1-glucuronide => glucuronate + cerivastatin-M1  (endoplasmic reticulum)
   Genes: GUSB
   Evidence: PMID 9172950, 11950779, 15801541

472. spontaneous conversion of glucuronide to cerivastatin-M22 in hepatocytes (MAR12542)
   SAM + cerivastatin-M1-glucuronide => glucuronate + H+ + SAH + cerivastatin-M22  (endoplasmic reticulum)
   Evidence: PMID 9172950, 11950779, 15801541 Closed in the default model.

473. CRVSM22itr (MAR12940)
   cerivastatin-M22 [endoplasmic reticulum] => cerivastatin-M22 [cytosol] Closed in the default model.

474. de-lactonization of cerivastatin-M22 to cerivastatin-M1 in hepatocytes (MAR12538)
   H+ + H2O + SAH + cerivastatin-M22 => SAM + cerivastatin-M1  (cytosol)
   Evidence: PMID 9172950, 11950779, 15801541 Closed in the default model.

475. efflux of cerivastatin-M1 into bile (MAR12541)
   ATP [cytosol] + H2O [cytosol] + cerivastatin-M1 [cytosol] => ADP [cytosol] + H+ [cytosol] + Pi [cytosol] + cerivastatin-M1 [extracellular]
   Genes: ABCG2 Closed in the default model.

476. hydroxylation of cerivastatin to M23 in hepatocytes (MAR12543), EC 1.14.14.1
   H+ + NADPH + O2 + cerivastatin => H2O + NADP+ + cerivastatin-M23  (endoplasmic reticulum)
   Genes: CYP2C8
   Evidence: PMID 12433802, 9172950, 10976657, 20739906, 9804052, 11129127 Closed in the default model.

477. glucuronidation of cerivastatin-M23 (MAR12558), EC 2.4.1.17
   UDP-glucuronate + cerivastatin-M23 => H+ + UDP + cerivastatin-M23-glucuronide  (endoplasmic reticulum)
   Genes: UGT1A1 or UGT1A3
   Evidence: PMID 9172950, 11950779, 15801541

478. beta-glucuronidase of cerivastatin-M23-glucuronide to M23 form (MAR12544), EC 3.2.1.31
   H2O + cerivastatin-M23-glucuronide => glucuronate + cerivastatin-M23  (endoplasmic reticulum)
   Genes: GUSB
   Evidence: PMID 9172950, 11950779, 15801541

479. spontaneous conversion of glucuronide to cerivastatin-M31 in hepatocytes (MAR12549)
   SAM + cerivastatin-M23-glucuronide => glucuronate + H+ + SAH + cerivastatin-M31  (endoplasmic reticulum)
   Evidence: PMID 9172950, 11950779, 15801541 Closed in the default model.

480. cerivastatin uptake by hepatocytes (MAR12551)
   HCO3- [cytosol] + cerivastatin [extracellular] => HCO3- [extracellular] + cerivastatin [cytosol]
   Genes: SLCO1B1 Closed in the default model.

481. uptake of cyclosporine by the enterocytes (MAR12555)
   cyclosporine [extracellular] <=> cyclosporine [cytosol]
   Evidence: PMID 1540489

482. efflux of cyclosporine by P-gp from the enterocytes into lumen (MAR12556), EC 3.6.3.44
   ATP [cytosol] + H2O [cytosol] + cyclosporine [cytosol] => ADP [cytosol] + H+ [cytosol] + Pi [cytosol] + cyclosporine [extracellular]
   Genes: ABCB1
   Evidence: PMID 20103563

483. CSAitr (MAR12943)
   cyclosporine [cytosol] => cyclosporine [endoplasmic reticulum] Closed in the default model.

484. excretion of dehydro-gliclazide into bile (MAR12566)
   ATP [cytosol] + H2O [cytosol] + dehydro-gliclazide [cytosol] => ADP [cytosol] + H+ [cytosol] + Pi [cytosol] + dehydro-gliclazide [extracellular]
   Evidence: PMID 1794262 Closed in the default model.

485. dehydrogenation of gliclazide to dehydro-gliclazide in hepatocytes (MAR12567)
   NADP+ + Gliclazide => H+ + NADPH + dehydro-gliclazide  (cytosol)
   Evidence: PMID 8825191 Closed in the default model.

486. excretion of dehydro-gliclazide into hepatic vein (MAR12568)
   dehydro-gliclazide [cytosol] => dehydro-gliclazide [extracellular]
   Evidence: PMID 8825191 Closed in the default model.

487. formation of epoxy derivative of tacrolimus in hepatocytes (MAR12572)
   3 H+ + O2 + 3 SAH + Tacrolimus => 3 SAM + 31-O-Desmethyl,19-Hydroxy,37, 39-Epoxy-tacrolimus  (endoplasmic reticulum)
   Evidence: PMID 12190331, 7536652, 17965516, 16501005 Closed in the default model.

488. excretion of gliclazide into bile (MAR12730)
   ATP [cytosol] + H2O [cytosol] + Gliclazide [cytosol] => ADP [cytosol] + H+ [cytosol] + Pi [cytosol] + Gliclazide [extracellular]
   Evidence: PMID 1794262 Closed in the default model.

489. uptake of gliclazide into enterocytes (MAR12731)
   Gliclazide [extracellular] => Gliclazide [cytosol]
   Evidence: PMID 18844675, 1794262 Closed in the default model.

490. GLZitr (MAR12953)
   Gliclazide [cytosol] => Gliclazide [endoplasmic reticulum] Closed in the default model.

491. oxidation of gliclazide to methyl-hydroxy-gliclazide in hepatocytes (MAR12790), EC 1.14.13.-, 1.14.14.1
   H+ + NADPH + O2 + Gliclazide => H2O + NADP+ + Methyl-hydroxy-gliclazide  (endoplasmic reticulum)
   Genes: CYP2C18 or CYP2C9 or CYP2C19
   Evidence: PMID 18204476, 1794262, 17517049, 8825191, 3984386 Closed in the default model.

492. MHGLZitr (MAR13017)
   Methyl-hydroxy-gliclazide [endoplasmic reticulum] => Methyl-hydroxy-gliclazide [cytosol] Closed in the default model.

493. excretion of Methyl-hydroxy-gliclazide into bile (MAR12789)
   ATP [cytosol] + H2O [cytosol] + Methyl-hydroxy-gliclazide [cytosol] => ADP [cytosol] + H+ [cytosol] + Pi [cytosol] + Methyl-hydroxy-gliclazide [extracellular]
   Evidence: PMID 1794262 Closed in the default model.

494. excretion of Methyl-hydroxy-gliclazide into hepatic vein (MAR12791)
   Methyl-hydroxy-gliclazide [cytosol] => Methyl-hydroxy-gliclazide [extracellular]
   Evidence: PMID 8825191 Closed in the default model.

495. oxidation of losartan to active metabolite EXP3174 (M6) in hepatocytes (MAR12756), EC 1.14.13.-
   O2 + Losartan => H+ + H2O + Losartan-E3174/ losartan-M6  (endoplasmic reticulum)
   Genes: CYP2C9 or CYP3A4
   Evidence: PMID 16029066, 7736913, 1352222, 8529329, 7736926, 11408373 Closed in the default model.

496. glucuronidation of losartan-M6 to losartan-M4 in hepatocytes (MAR12765)
   UDP-glucuronate + Losartan-E3174/ losartan-M6 => UDP + Losartan-M4 (glucuronide derivative)  (endoplasmic reticulum)
   Evidence: PMID 16029066, 1352222, 18378273 Closed in the default model.

497. LST4EXPitr (MAR13016)
   Losartan-E3174/ losartan-M6 [endoplasmic reticulum] => Losartan-E3174/ losartan-M6 [cytosol] Closed in the default model.

498. uptake of Losartan-E3174 into hepatocytes (MAR12757)
   chloride [cytosol] + Losartan-E3174/ losartan-M6 [extracellular] => chloride [extracellular] + Losartan-E3174/ losartan-M6 [cytosol]
   Evidence: PMID 12024214 Closed in the default model.

499. uptake of losartan via antiport into enterocytes (MAR12772)
   chloride [cytosol] + Losartan [extracellular] <=> chloride [extracellular] + Losartan [cytosol]
   Evidence: PMID 12024214

500. efflux of Torasemide-M1 into hepatic vein (MAR12859)
   chloride [extracellular] + Torasemide-M1 [cytosol] => chloride [cytosol] + Torasemide-M1 [extracellular]
   Evidence: PMID 9474471 Closed in the default model.

501. uptake of Losartan-N2-glucuronide / Losartan-M7 into hepatocytes (MAR12771)
   chloride [cytosol] + Losartan-N2-glucuronide / Losartan-M7 [extracellular] => chloride [extracellular] + Losartan-N2-glucuronide / Losartan-M7 [cytosol]
   Evidence: PMID 12024214 Closed in the default model.

502. efflux of Torasemide-M3 into hepatic vein (MAR12861)
   chloride [extracellular] + Torasemide-M3 [cytosol] => chloride [cytosol] + Torasemide-M3 [extracellular]
   Evidence: PMID 9474471 Closed in the default model.

503. efflux of Torasemide-M5 into hepatic vein (MAR12863)
   chloride [extracellular] + Torasemide-M5 [cytosol] => chloride [cytosol] + Torasemide-M5 [extracellular]
   Evidence: PMID 9474471 Closed in the default model.

504. efflux of Torasemide into hepatic vein (MAR12866)
   chloride [extracellular] + Torasemide [cytosol] => chloride [cytosol] + Torasemide [extracellular]
   Evidence: PMID 9474471 Closed in the default model.

505. uptake of torasemide into enterocytes via antiport (MAR12865)
   HCO3- [cytosol] + Torasemide [extracellular] => HCO3- [extracellular] + Torasemide [cytosol] Closed in the default model.

506. TMDitr (MAR12986)
   Torasemide [cytosol] => Torasemide [endoplasmic reticulum] Closed in the default model.

507. tolyl methylhydroxylation of torasemide in hepatocytes (MAR12860), EC 1.14.13.-
   H+ + NADPH + O2 + Torasemide => H2O + NADP+ + Torasemide-M1  (endoplasmic reticulum)
   Genes: CYP2C9
   Evidence: PMID 7891318, 9474471, 15592327, 16969365, 19442083 Closed in the default model.

508. oxidation of torasemide-M1 to M5 in hepatocytes (MAR12864), EC 1.14.13.-
   O2 + Torasemide-M1 => H+ + H2O + Torasemide-M5  (endoplasmic reticulum)
   Genes: CYP2C9
   Evidence: PMID 7891318, 9474471, 15592327, 16969365, 19442083 Closed in the default model.

509. TMDM1itr (MAR12987)
   Torasemide-M1 [endoplasmic reticulum] => Torasemide-M1 [cytosol] Closed in the default model.

510. hydroxylation of torasemide to torasemide-M3 in hepatocytes (MAR12862)
   H+ + NADPH + O2 + Torasemide => H2O + NADP+ + Torasemide-M3  (endoplasmic reticulum)
   Evidence: PMID 7891318, 9474471, 15592327, 16969365, 19442083 Closed in the default model.

511. uptake of torasemide into hepatocytes via OAT1 (MAR12867)
   AKG [cytosol] + Na+ [extracellular] + Torasemide [extracellular] => AKG [extracellular] + Na+ [cytosol] + Torasemide [cytosol]
   Genes: SLC22A6
   Evidence: PMID 15039295, 16934049, 15592327, 10919840 Closed in the default model.

512. uptake of torasemide into enterocytes via diffusion (MAR12868)
   Torasemide [extracellular] => Torasemide [cytosol] Closed in the default model.

513. efflux of losartan by P-gp from the enterocytes into lumen (MAR12760), EC 3.6.3.44
   ATP [cytosol] + H2O [cytosol] + Losartan [cytosol] => ADP [cytosol] + H+ [cytosol] + Pi [cytosol] + Losartan [extracellular]
   Genes: ABCB1
   Evidence: PMID 20103563

514. uptake of losartan via diffusion into enterocytes (MAR12773)
   Losartan [extracellular] => Losartan [cytosol]
   Evidence: PMID 10725273, 18824524 Closed in the default model.

515. LSTNitr (MAR12959)
   Losartan [cytosol] => Losartan [endoplasmic reticulum] Closed in the default model.

516. formation of losartan-N1-glucuronide in hepatocytes (MAR12758), EC 2.4.1.17
   UDP-glucuronate + Losartan => UDP + Losartan-N1-glucuronide  (endoplasmic reticulum)
   Genes: UGT1A10
   Evidence: PMID 18378273 Closed in the default model.

517. oxidation of losartan to Losartan-M1 in hepatocytes (MAR12761), EC 1.14.13.-
   H+ + NADPH + O2 + Losartan => H2O + NADP+ + Losartan-M1  (endoplasmic reticulum)
   Genes: CYP2C9 or CYP3A4
   Evidence: PMID 16029066, 1352222, 18378273 Closed in the default model.

518. oxidation of losartan to Losartan-M2 in hepatocytes (MAR12763), EC 1.14.13.-
   H+ + NADPH + O2 + Losartan => H2O + NADP+ + Losartan-M2  (endoplasmic reticulum)
   Genes: CYP2C9 or CYP3A4
   Evidence: PMID 16029066, 1352222, 18378273 Closed in the default model.

519. oxidation of losartan to Losartan-M5 in hepatocytes (MAR12767), EC 1.14.13.-
   H+ + NADPH + O2 + Losartan => H2O + NADP+ + Losartan-M5  (endoplasmic reticulum)
   Genes: CYP2C9 or CYP3A4
   Evidence: PMID 16029066, 1352222, 18378273 Closed in the default model.

520. glucuronidation of losartan to losartan-M7/Losartan-N2-glucuronide in hepatocytes (MAR12770), EC 2.4.1.17
   UDP-glucuronate + Losartan => UDP + Losartan-N2-glucuronide / Losartan-M7  (endoplasmic reticulum)
   Genes: UGT2B7 or UGT2B17 or UGT1A9 or UGT1A1 or UGT1A8 or UGT1A10 or UGT1A3 or UGT1A7 or UGT1A4
   Evidence: PMID 16029066, 1352222, 18378273 Closed in the default model.

521. LSTNM7itr (MAR12964)
   Losartan-N2-glucuronide / Losartan-M7 [endoplasmic reticulum] => Losartan-N2-glucuronide / Losartan-M7 [cytosol] Closed in the default model.

522. reconversion of open acid form to lactone form of lovastatin (MAR12774)
   ATP + lovastatin-hydroxyacid form => AMP + PPi + lovastatin lactone form  (cytosol)
   Evidence: PMID 11560866, 7905377, 11950779 Closed in the default model.

523. conversion of pro-durg lovastatin to active hydroxyacid form in hepatocytes (MAR12775), EC 3.1.1.2
   H2O + lovastatin lactone form => H+ + lovastatin-hydroxyacid form  (cytosol)
   Genes: PON3
   Evidence: PMID 9929499, 15772423, 1929403

524. efflux of lovastatin acid by P-gp from the enterocytes into lumen (MAR12776), EC 3.6.3.44
   ATP [cytosol] + H2O [cytosol] + lovastatin-hydroxyacid form [cytosol] => ADP [cytosol] + H+ [cytosol] + Pi [cytosol] + lovastatin-hydroxyacid form [extracellular]
   Genes: ABCB1
   Evidence: PMID 20103563

525. LVSTACIDitr (MAR12967)
   lovastatin-hydroxyacid form [cytosol] => lovastatin-hydroxyacid form [endoplasmic reticulum] Closed in the default model.

526. hydroxylation of lovastatin-hydroxyacid form to 6-beta-hydroxy-lovastatin-acid form (MAR12777), EC 1.14.13.-, 1.14.14.1
   H+ + NADPH + O2 + lovastatin-hydroxyacid form => H2O + NADP+ + 6'-beta-hydroxy-lovastatin-acid form  (endoplasmic reticulum)
   Genes: CYP3A5 or CYP2C8 or CYP3A4
   Evidence: PMID 15998357 Closed in the default model.

527. 6HLVSTACIDitr (MAR12916)
   6'-beta-hydroxy-lovastatin-acid form [endoplasmic reticulum] => 6'-beta-hydroxy-lovastatin-acid form [cytosol] Closed in the default model.

528. hydroxylation of lovastatin-hydroxyacid form to 6-beta-hydroxy-lovastatin-acid form (MAR12778), EC 1.14.13.-, 1.14.14.1
   H+ + NADPH + O2 + lovastatin-hydroxyacid form => 2 H2O + NADP+ + 6'-exomethylene-lovastatin-acid form  (endoplasmic reticulum)
   Genes: CYP3A5 or CYP2C8 or CYP3A4
   Evidence: PMID 15998357 Closed in the default model.

529. 6MELVACIDitr (MAR12919)
   6'-exomethylene-lovastatin-acid form [endoplasmic reticulum] => 6'-exomethylene-lovastatin-acid form [cytosol] Closed in the default model.

530. efflux of lovastatin lactone by P-gp from the enterocytes into lumen (MAR12782), EC 3.6.3.44
   ATP [cytosol] + H2O [cytosol] + lovastatin lactone form [cytosol] => ADP [cytosol] + H+ [cytosol] + Pi [cytosol] + lovastatin lactone form [extracellular]
   Genes: ABCB1
   Evidence: PMID 20103563

531. uptake of lovastatin by enterocytes (MAR12783)
   lovastatin lactone form [extracellular] <=> lovastatin lactone form [cytosol]
   Evidence: PMID 16714062

532. LVSTitr (MAR12965)
   lovastatin lactone form [cytosol] => lovastatin lactone form [endoplasmic reticulum] Closed in the default model.

533. oxidation of lovastatin to 3-hydroxy-lovastatin in hepatocytes (MAR12779), EC 1.14.13.-, 1.14.14.1
   H+ + NADPH + O2 + lovastatin lactone form => H2O + NADP+ + 3''-hydroxy-lovastatin lactone form  (endoplasmic reticulum)
   Genes: CYP3A5 or CYP2C8 or CYP3A4
   Evidence: PMID 1929403, 15998357, 11029845 Closed in the default model.

534. 3HLVSTitr (MAR12893)
   3''-hydroxy-lovastatin lactone form [endoplasmic reticulum] => 3''-hydroxy-lovastatin lactone form [cytosol] Closed in the default model.

535. oxidation of lovastatin to 6-beta-hydroxy-lovastatin in hepatocytes (MAR12780), EC 1.14.13.-, 1.14.14.1
   H+ + NADPH + O2 + lovastatin lactone form => H2O + NADP+ + 6'-beta-hydroxy-lovastatin lactone form  (endoplasmic reticulum)
   Genes: CYP3A5 or CYP2C8 or CYP3A4
   Evidence: PMID 1929403, 15998357, 11029845 Closed in the default model.

536. 6HLVSTitr (MAR12915)
   6'-beta-hydroxy-lovastatin lactone form [endoplasmic reticulum] => 6'-beta-hydroxy-lovastatin lactone form [cytosol] Closed in the default model.

537. oxidation of lovastatin to 6-exomethylene-lovastatin in hepatocytes (MAR12781), EC 1.14.13.-, 1.14.14.1
   H+ + NADPH + O2 + lovastatin lactone form => 2 H2O + NADP+ + 6'-exomethylene-lovastatin lactone form  (endoplasmic reticulum)
   Genes: CYP3A5 or CYP2C8 or CYP3A4
   Evidence: PMID 1929403, 15998357, 11029845 Closed in the default model.

538. 6MELVSTitr (MAR12920)
   6'-exomethylene-lovastatin lactone form [endoplasmic reticulum] => 6'-exomethylene-lovastatin lactone form [cytosol] Closed in the default model.

539. efflux of midazolam-glucuronide into hepatic vein (MAR12784)
   Midazolam-glucuronide [cytosol] => Midazolam-glucuronide [extracellular]
   Evidence: PMID 18256203, 7199324 Closed in the default model.

540. uptake of midazolam by enterocytes (MAR12785)
   Midazolam [extracellular] <=> Midazolam [cytosol]
   Evidence: PMID 17498391

541. efflux of midazolam by P-gp from the enterocytes into lumen (MAR12786), EC 3.6.3.44
   ATP [cytosol] + H2O [cytosol] + Midazolam [cytosol] => ADP [cytosol] + H+ [cytosol] + Pi [cytosol] + Midazolam [extracellular]
   Genes: ABCB1
   Evidence: PMID 12751631

542. MDZitr (MAR12968)
   Midazolam [cytosol] => Midazolam [endoplasmic reticulum] Closed in the default model.

543. MDZGLChr (MAR12995)
   UDP-glucuronate + Midazolam => UDP + Midazolam-glucuronide  (endoplasmic reticulum) Closed in the default model.

544. MDZGLCitr (MAR12969)
   Midazolam-glucuronide [endoplasmic reticulum] => Midazolam-glucuronide [cytosol] Closed in the default model.

545. efflux of pitavastatin by BCRP from the enterocytes into lumen (MAR12811)
   ATP [cytosol] + H2O [cytosol] + pitavastatin [cytosol] => ADP [cytosol] + H+ [cytosol] + Pi [cytosol] + pitavastatin [extracellular]
   Genes: ABCG2 Closed in the default model.

546. uptake of pitavastatin by enterocytes (MAR12820)
   HCO3- [cytosol] + pitavastatin [extracellular] => HCO3- [extracellular] + pitavastatin [cytosol]
   Genes: SLCO1A2 or SLCO2B1 Closed in the default model.

547. efflux of pitavastatin from enterocytes into portal blood (MAR12819)
   pitavastatin [cytosol] => pitavastatin [extracellular]
   Evidence: PMID 17721009, 17657716, 17086094 Closed in the default model.

548. PTVSTitr (MAR13021)
   pitavastatin [cytosol] => pitavastatin [endoplasmic reticulum] Closed in the default model.

549. glucuronidation of pitavastatin in hepatocytes (MAR12812), EC 2.4.1.17
   2 UDP-glucuronate + pitavastatin => 2 UDP + pitavastatin-glucuronide  (endoplasmic reticulum)
   Genes: UGT1A6 or UGT2B7 or UGT1A1 or UGT1A3 or UGT1A4
   Evidence: PMID 12519692, 15801541, 11950779 Closed in the default model.

550. spontaneous conversion of glucuronide to lactone form of pitavastatin in hepatocytes (MAR12813)
   pitavastatin-glucuronide => 2 glucuronate + pitavastatin-lactone  (endoplasmic reticulum)
   Evidence: PMID 12519692, 15801541, 11950779 Closed in the default model.

551. hydrolysis of latone to free acid form of pitavastatin in hepatocytes (MAR12818), EC 3.1.1.2
   2 H2O + pitavastatin-lactone => 2 H+ + pitavastatin  (endoplasmic reticulum)
   Genes: PON3
   Evidence: PMID 12519692, 15801541, 11950779 Closed in the default model.

552. oxidation of pitavastatin to pitavastatin-M13 in hepatocytes (MAR12815), EC 1.14.13.-, 1.14.14.1
   H+ + NADPH + 2 O2 + pitavastatin => H2O2 + NADP+ + pitavastatin-M13  (endoplasmic reticulum)
   Genes: CYP2C9 or CYP2C8
   Evidence: PMID 12519692, 10077432 Closed in the default model.

553. PTVSTM13itr (MAR12975)
   pitavastatin-M13 [endoplasmic reticulum] => pitavastatin-M13 [cytosol] Closed in the default model.

554. PTVSTM13te (MAR12976)
   pitavastatin-M13 [cytosol] => pitavastatin-M13 [extracellular] Closed in the default model.

555. oxidation of pitavastatin to pitavastatin-M3 in hepatocytes (MAR12817), EC 1.14.13.-
   O2 + pitavastatin => 2 H2O + pitavastatin-M3  (endoplasmic reticulum)
   Genes: CYP3A4
   Evidence: PMID 12519692, 10077432 Closed in the default model.

556. PTVSTLACitr (MAR12974)
   pitavastatin-lactone [endoplasmic reticulum] => pitavastatin-lactone [cytosol] Closed in the default model.

557. exit of pravastatin-lactone into hepatic vein (MAR12814)
   pitavastatin-lactone [cytosol] => pitavastatin-lactone [extracellular]
   Evidence: PMID 12519692, 22356292 Closed in the default model.

558. efflux of simvastatin dihydroxy acid form into bile (MAR12838)
   ATP [cytosol] + H2O [cytosol] + simvastatin dihydroxy acid form [cytosol] => ADP [cytosol] + H+ [cytosol] + Pi [cytosol] + simvastatin dihydroxy acid form [extracellular]
   Genes: ABCB1

559. efflux of simvastatin dihydroxy acid form into hepatic vein (MAR12840)
   simvastatin dihydroxy acid form [cytosol] <=> simvastatin dihydroxy acid form [extracellular]
   Evidence: PMID 1971563

560. beta-glucuronidation of simvastatin-acyl-glucuronide to simvastatin dihydroxy acid form (MAR12839), EC 3.2.1.31
   H2O + simvastatin-acyl-glucuronide => glucuronate + H+ + simvastatin dihydroxy acid form  (endoplasmic reticulum)
   Genes: GUSB
   Evidence: PMID 11950779

561. glucuronidation of the open acid form of simvastatin (MAR12843), EC 2.4.1.17
   UDP-glucuronate + simvastatin dihydroxy acid form => UDP + simvastatin-acyl-glucuronide  (endoplasmic reticulum)
   Genes: UGT1A1 or UGT1A3
   Evidence: PMID 11950779

562. spontaneous conversion of glucuronide to lactone form of simvastatin (MAR12842)
   simvastatin-acyl-glucuronide => glucuronate + simvastatin lactone form  (endoplasmic reticulum)
   Evidence: PMID 11950779 Closed in the default model.

563. efflux of simvastatin by P-gp from the enterocytes into lumen (MAR12841), EC 3.6.3.44
   ATP [cytosol] + H2O [cytosol] + simvastatin lactone form [cytosol] => ADP [cytosol] + H+ [cytosol] + Pi [cytosol] + simvastatin lactone form [extracellular]
   Genes: ABCB1
   Evidence: PMID 15616150

564. uptake of simvastatin by enterocytes (MAR12846)
   simvastatin lactone form [extracellular] <=> simvastatin lactone form [cytosol]
   Evidence: PMID 16714062

565. conversion of simvastatin pro-drug to active form (MAR12844), EC 3.1.1.2
   H2O + simvastatin lactone form => H+ + simvastatin dihydroxy acid form  (cytosol)
   Genes: PON3
   Evidence: PMID 1976071, 9321523, 1971563, 11950779 Closed in the default model.

566. conversion of open acid form to lactone form of simvastatin (MAR12845)
   ATP + simvastatin dihydroxy acid form => AMP + PPi + simvastatin lactone form  (cytosol)
   Evidence: PMID 11950779 Closed in the default model.

567. SMVitr (MAR13012)
   simvastatin lactone form [cytosol] => simvastatin lactone form [endoplasmic reticulum] Closed in the default model.

568. SMVACIDitr (MAR13020)
   simvastatin dihydroxy acid form [cytosol] => simvastatin dihydroxy acid form [endoplasmic reticulum] Closed in the default model.

569. uptake of simvastatin by hepatocytes (MAR12847)
   HCO3- [cytosol] + simvastatin lactone form [extracellular] => HCO3- [extracellular] + simvastatin lactone form [cytosol]
   Genes: SLCO1B1
   Evidence: PMID 21245207, 19785645, 21942630 Closed in the default model.

570. uptake of tacrolimus by enterocytes (MAR12851)
   Tacrolimus [extracellular] <=> Tacrolimus [cytosol]
   Evidence: PMID 12676880

571. efflux of tacrolimus into intestinal lumen by P-gp (MAR12852)
   ATP [cytosol] + H2O [cytosol] + Tacrolimus [cytosol] => ADP [cytosol] + H+ [cytosol] + Pi [cytosol] + Tacrolimus [extracellular]
   Genes: ABCB1

572. TACRitr (MAR12982)
   Tacrolimus [cytosol] => Tacrolimus [endoplasmic reticulum] Closed in the default model.